Path2Models BMID000000141596: Biosynthesis of ansamycins
Organism: Conexibacter woesei (strain DSM 14684 / JCM 11494 / NBRC 100937 / ID131577)
1 reaction and 1 gene.
The model assigns no subsystems; reactions are grouped by the KEGG pathway of their KEGG reaction, so a group may be only a fragment of its pathway. Arrows are two-way because the pipeline did not curate directions.

- sedoheptulose 7-phosphate(2-) + 1-deoxy-1-imino-D-erythrose 4-phosphate <=> 3-amino-3-deoxy-D-fructose 6-phosphate + D-ribose 5-phosphate in the intracellular. sedoheptulose-7-phosphate:D-glyceraldehyde-3-phosphate glycolaldehydetransferase (EC 2.2.1.-, 2.2.1.1), encoded by Cwoe_0103.